One subsystem of 1263040.0 (lanl/friendlyNets), a genome-scale metabolic model of Phocaeicola coprocola CAG:162: 22 reactions and 22 genes.
The model file names no subsystems; reactions are grouped by the subsystem or pathway that their identifiers have in BiGG, VMH, KEGG or MetaCyc, so a group may be only a fragment of its pathway.

1. ATP:L-aspartate 4-phosphotransferase, EC 2.7.2.4
   ATP + L-Aspartate <=> 4-Phospho-L-aspartate + ADP  (cytosol)
   Genes: CDA70564.1 or CDA71224.1 or CDA71458.1

2. L-Aspartate-4-semialdehyde:NADP+ oxidoreductase (phosphorylating), EC 1.2.1.11
   NADPH + H+ + 4-Phospho-L-aspartate => NADP + Phosphate + L-Aspartate4-semialdehyde  (cytosol)
   Genes: CDA70177.1

3. L-Homoserine:NAD+ oxidoreductase, EC 1.1.1.3
   L-Homoserine + NAD <=> NADH + H+ + L-Aspartate4-semialdehyde  (cytosol)
   Genes: CDA71224.1

4. L-Homoserine:NADP+ oxidoreductase, EC 1.1.1.3
   NADP + L-Homoserine <=> NADPH + H+ + L-Aspartate4-semialdehyde  (cytosol)
   Genes: CDA71224.1

5. ATP:(R)-glycerate 3-phosphotransferase, EC 2.7.1.31
   Glycerate + ATP => 3-Phosphoglycerate + ADP + H+  (cytosol)
   Genes: CDA72019.1

6. 3-Phospho-D-glycerate:NAD+ 2-oxidoreductase, EC 1.1.1.95
   NAD + 3-Phosphoglycerate <=> 3-Phosphonooxypyruvate + NADH + H+  (cytosol)
   Genes: CDA72704.1 or CDA71096.1 or CDA70873.1

7. 3-Phosphoserine:2-oxoglutarate aminotransferase, EC 2.6.1.52
   2-Oxoglutarate + phosphoserine <=> L-Glutamate + 3-Phosphonooxypyruvate  (cytosol)
   Genes: CDA71095.1

8. D-Glycerate:NADP+ 2-oxidoreductase, EC 1.1.1.79, 1.1.1.81
   NADP + Glycerate <=> Hydroxypyruvate + NADPH + H+  (cytosol)
   Genes: CDA71209.1

9. D-Glycerate:NAD+ 2-oxidoreductase, EC 1.1.1.26, 1.1.1.29, 1.1.1.81
   NAD + Glycerate <=> NADH + H+ + Hydroxypyruvate  (cytosol)
   Genes: CDA71209.1

10. O-phospho-L-serine phosphohydrolase, EC 3.1.3.3
   phosphoserine + H2O => Phosphate + L-Serine  (cytosol)
   Genes: CDA70756.1

11. L-serine ammonia-lyase, EC 4.2.1.13, 4.3.1.17, 4.3.1.19
   L-Serine => Pyruvate + NH3  (cytosol)
   Genes: CDA70814.1 and CDA70814.1

12. 5,10-Methylenetetrahydrofolate:glycine hydroxymethyltransferase, EC 2.1.2.1
   H2O + Glycine + 5-10-Methylenetetrahydrofolate <=> Tetrahydrofolate + L-Serine  (cytosol)
   Genes: CDA71729.1

13. L-serine hydro-lyase [adding 1-C-(indol-3-yl)glycerol 3-phosphate; L-tryptophan and glyceraldehyde-3-phosphate-forming], EC 4.2.1.20
   L-Serine + Indoleglycerol phosphate => H2O + L-Tryptophan + Glyceraldehyde3-phosphate  (cytosol)
   Genes: CDA71418.1 and CDA71412.1

14. L-serine hydro-lyase (adding homocysteine; L-cystathionine-forming), EC 4.2.1.22
   L-Serine + Homocysteine => H2O + (2R)-2-azaniumyl-4-{[(2R)-2-azaniumyl-2-carboxylatoethyl]sulfanyl}butanoate  (cytosol)

15. S-aminomethyldihydrolipoylprotein:(6S)-tetrahydrofolate aminomethyltransferase (ammonia-forming), EC 2.1.2.10
   Tetrahydrofolate + S-Aminomethyldihydrolipoylprotein => NH3 + 5-10-Methylenetetrahydrofolate + Dihydrolipolprotein  (cytosol)
   Genes: CDA72560.1 and CDA73472.1

16. dihydrolipoylprotein:NAD+ oxidoreductase, EC 1.8.1.4
   Dihydrolipolprotein + NAD <=> Lipoylprotein + NADH + H+  (cytosol)
   Genes: CDA71943.1

17. glycine:lipoylprotein oxidoreductase (decarboxylating and acceptor-aminomethylating), EC 1.4.4.2
   Glycine + H+ + Lipoylprotein => S-Aminomethyldihydrolipoylprotein + CO2  (cytosol)
   Genes: CDA70161.1

18. O-phospho-L-homoserine phosphate-lyase (adding water;L-threonine-forming), EC 4.2.3.1, 4.2.99.2
   O-Phospho-L-homoserine + H2O => Phosphate + L-Threonine  (cytosol)
   Genes: CDA71222.1

19. L-threonine acetaldehyde-lyase (glycine-forming), EC 4.1.2.5
   L-Threonine <=> Glycine + Acetaldehyde  (cytosol)
   Genes: CDA71861.1

20. L-Allothreonine acetaldehyde-lyase, EC 4.1.2.48, 4.1.2.49, 4.1.2.5
   L-Allothreonine <=> Glycine + Acetaldehyde  (cytosol)
   Genes: CDA71861.1

21. Succinyl-CoA:glycine C-succinyl-transferase(decarboxylating), EC 2.3.1.37
   Glycine + H+ + Succinyl-CoA => CoA + CO2 + 5-Aminolevulinate  (cytosol)

22. choline dehydrogenase, EC 1.1.1.1
   NAD + Choline <=> Betaine aldehyde + NADH + H+  (cytosol)
   Genes: CDA72509.1

Genes: CDA70814.1, CDA71943.1, CDA70564.1, CDA71224.1, CDA71458.1, CDA72019.1, CDA71729.1, CDA70177.1, CDA71209.1, CDA70756.1, CDA71222.1, CDA70161.1, CDA72704.1, CDA71096.1, CDA70873.1, CDA72560.1, CDA73472.1, CDA71861.1, CDA72509.1, CDA71418.1, CDA71412.1, CDA71095.1

Subsystem: Glycine, serine and threonine metabolism